A KEGG organism pathway
Organism: Fusarium vanettenii (Eukaryotes > Fungi > Ascomycetes > Sordariomycetes)
Derived from the reference map by orthology, which does not show that the pathway is active here.

Reaction sequence 1:
(1) Pyruvate => (S)-2-Acetolactate. (S)-2-Acetolactate + CO2 <=> 2 Pyruvate (R00226, EC 2.2.1.6). Catalysed by acetolactate synthase I/II/III large subunit: NECHADRAFT_45920, NECHADRAFT_61644; acetolactate synthase I/III small subunit: NECHADRAFT_59861.
(2) (S)-2-Acetolactate <=> 3-Hydroxy-3-methyl-2-oxobutanoic acid (R05071, EC 1.1.1.86). Catalysed by ketol-acid reductoisomerase: NECHADRAFT_61259.
(3) 3-Hydroxy-3-methyl-2-oxobutanoic acid => (R)-2,3-Dihydroxy-3-methylbutanoate. (R)-2,3-Dihydroxy-3-methylbutanoate + NADP+ <=> 3-Hydroxy-3-methyl-2-oxobutanoic acid + NADPH + H+ (R04440, EC 1.1.1.86). Catalysed by ketol-acid reductoisomerase: NECHADRAFT_61259.
- Alternative to steps 2-3: (S)-2-Acetolactate => (R)-2,3-Dihydroxy-3-methylbutanoate. (R)-2,3-Dihydroxy-3-methylbutanoate + NADP+ <=> (S)-2-Acetolactate + NADPH + H+ (R04439, EC 1.1.1.86). Catalysed by ketol-acid reductoisomerase: NECHADRAFT_61259.
(4) (R)-2,3-Dihydroxy-3-methylbutanoate => 3-Methyl-2-oxobutanoic acid. (R)-2,3-Dihydroxy-3-methylbutanoate <=> 3-Methyl-2-oxobutanoic acid + H2O (R04441, EC 4.2.1.9). Catalysed by dihydroxy-acid dehydratase: NECHADRAFT_105554, NECHADRAFT_43706, NECHADRAFT_97808.
(5) 3-Methyl-2-oxobutanoic acid <=> L-Valine. L-Valine + 2-Oxoglutarate <=> 3-Methyl-2-oxobutanoic acid + L-Glutamate (R01214, EC 2.6.1.42). Catalysed by branched-chain amino acid aminotransferase: NECHADRAFT_34242, NECHADRAFT_44993, NECHADRAFT_45552, NECHADRAFT_48908, NECHADRAFT_50036, NECHADRAFT_56578, NECHADRAFT_66745, NECHADRAFT_71462, NECHADRAFT_90510, NECHADRAFT_97945.
(6) New starting compound: 2-Oxobutanoate => (S)-2-Aceto-2-hydroxybutanoate. Pyruvate + 2-Oxobutanoate <=> (S)-2-Aceto-2-hydroxybutanoate + CO2 (R08648, EC 2.2.1.6). Catalysed by acetolactate synthase I/II/III large subunit: NECHADRAFT_45920, NECHADRAFT_61644; acetolactate synthase I/III small subunit: NECHADRAFT_59861.
(7) (S)-2-Aceto-2-hydroxybutanoate <=> (R)-3-Hydroxy-3-methyl-2-oxopentanoate (R05069, EC 1.1.1.86). Catalysed by ketol-acid reductoisomerase: NECHADRAFT_61259.
(8) (R)-3-Hydroxy-3-methyl-2-oxopentanoate => (R)-2,3-Dihydroxy-3-methylpentanoate. (R)-2,3-Dihydroxy-3-methylpentanoate + NADP+ <=> (R)-3-Hydroxy-3-methyl-2-oxopentanoate + NADPH + H+ (R05068, EC 1.1.1.86). Catalysed by ketol-acid reductoisomerase: NECHADRAFT_61259.
(9) (R)-2,3-Dihydroxy-3-methylpentanoate => (S)-3-Methyl-2-oxopentanoic acid. (R)-2,3-Dihydroxy-3-methylpentanoate <=> (S)-3-Methyl-2-oxopentanoic acid + H2O (R05070, EC 4.2.1.9). Catalysed by dihydroxy-acid dehydratase: NECHADRAFT_105554, NECHADRAFT_43706, NECHADRAFT_97808.
(10) (S)-3-Methyl-2-oxopentanoic acid <=> L-Isoleucine. L-Isoleucine + 2-Oxoglutarate <=> (S)-3-Methyl-2-oxopentanoic acid + L-Glutamate (R02199, EC 2.6.1.42). Catalysed by branched-chain amino acid aminotransferase: NECHADRAFT_34242, NECHADRAFT_44993, NECHADRAFT_45552, NECHADRAFT_48908, NECHADRAFT_50036, NECHADRAFT_56578, NECHADRAFT_66745, NECHADRAFT_71462, NECHADRAFT_90510, NECHADRAFT_97945.

Reaction sequence 2:
(1) Oxaloacetate + Acetyl-CoA => Citrate. Citrate + CoA <=> Acetyl-CoA + H2O + Oxaloacetate (R00351, EC 2.3.3.1, 2.3.3.5). Catalysed by citrate synthase: NECHADRAFT_57073, NECHADRAFT_62526, NECHADRAFT_69757.
(2) Citrate => Isocitrate. Citrate <=> cis-Aconitate + H2O (R01325, EC 4.2.1.3). Catalysed by aconitate hydratase: NECHADRAFT_103945, NECHADRAFT_96520. Then: Isocitrate <=> cis-Aconitate + H2O (R01900, EC 4.2.1.3). Catalysed by aconitate hydratase: NECHADRAFT_103945, NECHADRAFT_96520. Alternatively: Citrate <=> Isocitrate (R01324, EC 4.2.1.3). Catalysed by aconitate hydratase: NECHADRAFT_103945, NECHADRAFT_96520.
(3) Isocitrate => 2-Oxoglutarate. Isocitrate + NADP+ <=> Oxalosuccinate + NADPH + H+ (R01899, EC 1.1.1.42). Catalysed by isocitrate dehydrogenase: NECHADRAFT_100651. Then: Oxalosuccinate <=> 2-Oxoglutarate + CO2 (R00268, EC 1.1.1.42). Catalysed by isocitrate dehydrogenase: NECHADRAFT_100651. Alternatively: Isocitrate + NADP+ <=> 2-Oxoglutarate + CO2 + NADPH + H+ (R00267, EC 1.1.1.42). Catalysed by isocitrate dehydrogenase: NECHADRAFT_100651. Alternatively: Isocitrate + NAD+ <=> 2-Oxoglutarate + CO2 + NADH + H+ (R00709, EC 1.1.1.41). Catalysed by isocitrate dehydrogenase (NAD+): NECHADRAFT_58307, NECHADRAFT_66098.

Reaction sequence 3:
(1) 3-Methyl-2-oxobutanoic acid + Acetyl-CoA => alpha-Isopropylmalate. alpha-Isopropylmalate + CoA <=> Acetyl-CoA + 3-Methyl-2-oxobutanoic acid + H2O (R01213, EC 2.3.3.13). Catalysed by 2-isopropylmalate synthase: NECHADRAFT_63826.
(2) alpha-Isopropylmalate => (2R,3S)-3-Isopropylmalate. alpha-Isopropylmalate <=> 2-Isopropylmaleate + H2O (R03968, EC 4.2.1.33). Catalysed by 3-isopropylmalate dehydratase: NECHADRAFT_32154. Then: (2R,3S)-3-Isopropylmalate <=> 2-Isopropylmaleate + H2O (R04001, EC 4.2.1.33). Catalysed by 3-isopropylmalate dehydratase: NECHADRAFT_32154.
(3) (2R,3S)-3-Isopropylmalate => 4-Methyl-2-oxopentanoate. (2R,3S)-3-Isopropylmalate + NAD+ <=> (2S)-2-Isopropyl-3-oxosuccinate + NADH + H+ (R04426, EC 1.1.1.85). Catalysed by 3-isopropylmalate dehydrogenase: NECHADRAFT_45520, NECHADRAFT_49896, NECHADRAFT_79427, NECHADRAFT_97083. Then: 4-Methyl-2-oxopentanoate + CO2 <=> (2S)-2-Isopropyl-3-oxosuccinate (R01652). Non-enzymatic.

Reaction sequence 4 (genes listed for only part of it):
(1) L-Glutamate => N-Acetyl-L-glutamate. Acetyl-CoA + L-Glutamate <=> CoA + N-Acetyl-L-glutamate (R00259, EC 2.3.1.1). Catalysed by amino-acid N-acetyltransferase: NECHADRAFT_96787; glutamate N-acetyltransferase / amino-acid N-acetyltransferase: NECHADRAFT_96275.
(2) N-Acetyl-L-glutamate => N-Acetyl-L-glutamate 5-phosphate. Reaction R02649. No gene is listed for this step.
(3) N-Acetyl-L-glutamate 5-phosphate => N-Acetyl-L-glutamate 5-semialdehyde. Reaction R03443. No gene is listed for this step.
(4) N-Acetyl-L-glutamate 5-semialdehyde => N-Acetylornithine. N-Acetylornithine + 2-Oxoglutarate <=> N-Acetyl-L-glutamate 5-semialdehyde + L-Glutamate (R02283, EC 2.6.1.11). Catalysed by acetylornithine aminotransferase: NECHADRAFT_102962, NECHADRAFT_82421.
(5) N-Acetylornithine => L-Ornithine. N-Acetylornithine + H2O <=> Acetate + L-Ornithine (R00669, EC 3.5.1.16). Catalysed by acetylornithine deacetylase: NECHADRAFT_26181, NECHADRAFT_45632, NECHADRAFT_70805. Alternatively: N-Acetylornithine + L-Glutamate <=> L-Ornithine + N-Acetyl-L-glutamate (R02282, EC 2.3.1.35). Catalysed by glutamate N-acetyltransferase / amino-acid N-acetyltransferase: NECHADRAFT_96275.

Reaction sequence 5 (genes listed for only part of it):
(1) 2-Oxoglutarate + Acetyl-CoA => (R)-2-Hydroxybutane-1,2,4-tricarboxylate. Acetyl-CoA + H2O + 2-Oxoglutarate <=> (R)-2-Hydroxybutane-1,2,4-tricarboxylate + CoA (R00271, EC 2.3.3.14). Catalysed by homocitrate synthase: NECHADRAFT_104905, NECHADRAFT_90471.
(2) (R)-2-Hydroxybutane-1,2,4-tricarboxylate => (Z)-But-1-ene-1,2,4-tricarboxylate. (R)-2-Hydroxybutane-1,2,4-tricarboxylate <=> (Z)-But-1-ene-1,2,4-tricarboxylate + H2O (R03444, EC 4.2.1.-). Catalysed by homoaconitase: NECHADRAFT_93618.
(3) (Z)-But-1-ene-1,2,4-tricarboxylate => Homoisocitrate. Homoisocitrate <=> (Z)-But-1-ene-1,2,4-tricarboxylate + H2O (R04371, EC 4.2.1.36). Catalysed by homoaconitate hydratase: NECHADRAFT_103327, NECHADRAFT_78315, NECHADRAFT_95300.
(4) Homoisocitrate => 2-Oxoadipate. Reaction R01934. No gene is listed for this step.

Further reactions:
- D-erythro-3-Methylmalate => 2-Oxobutanoate. 2-Oxobutanoate + CO2 + NADH + H+ <=> D-erythro-3-Methylmalate + NAD+ (R00994, EC 1.1.1.85). Catalysed by 3-isopropylmalate dehydrogenase: NECHADRAFT_45520, NECHADRAFT_49896, NECHADRAFT_79427, NECHADRAFT_97083.
- L-Aspartate => 4-Phospho-L-aspartate. ATP + L-Aspartate <=> ADP + 4-Phospho-L-aspartate (R00480, EC 2.7.2.4). Catalysed by aspartate kinase: NECHADRAFT_45463, NECHADRAFT_49563.
- 4-Phospho-L-aspartate => L-Aspartate 4-semialdehyde. L-Aspartate 4-semialdehyde + Orthophosphate + NADP+ <=> 4-Phospho-L-aspartate + NADPH + H+ (R02291, EC 1.2.1.11). Catalysed by aspartate-semialdehyde dehydrogenase: NECHADRAFT_35951, NECHADRAFT_82782.
- 2-Oxoglutarate <=> L-Glutamate. L-Alanine + 2-Oxoglutarate <=> Pyruvate + L-Glutamate (R00258, EC 2.6.1.2). Catalysed by alanine transaminase: NECHADRAFT_77801.
- Links 2-Oxoglutarate + L-Phenylalanine and L-Glutamate + Phenylpyruvate. L-Phenylalanine + 2-Oxoglutarate <=> Phenylpyruvate + L-Glutamate (R00694, EC 2.6.1.1, 2.6.1.5, 2.6.1.57). Catalysed by aromatic amino acid aminotransferase I / 2-aminoadipate transaminase: NECHADRAFT_50127, NECHADRAFT_51829, NECHADRAFT_74483, NECHADRAFT_94787; aspartate aminotransferase, cytoplasmic: NECHADRAFT_30530, NECHADRAFT_52357, NECHADRAFT_58177, NECHADRAFT_95210; aspartate aminotransferase, mitochondrial: NECHADRAFT_80162.
- Links 2-Oxoglutarate + L-Tyrosine and L-Glutamate + 3-(4-Hydroxyphenyl)pyruvate. L-Tyrosine + 2-Oxoglutarate <=> 3-(4-Hydroxyphenyl)pyruvate + L-Glutamate (R00734, EC 2.6.1.1, 2.6.1.5, 2.6.1.57). Catalysed by aromatic amino acid aminotransferase I / 2-aminoadipate transaminase: NECHADRAFT_50127, NECHADRAFT_51829, NECHADRAFT_74483, NECHADRAFT_94787; aspartate aminotransferase, cytoplasmic: NECHADRAFT_30530, NECHADRAFT_52357, NECHADRAFT_58177, NECHADRAFT_95210; aspartate aminotransferase, mitochondrial: NECHADRAFT_80162.
- 2-Oxoglutarate => Succinyl-CoA. 2-Oxoglutarate + CoA + NAD+ <=> Succinyl-CoA + CO2 + NADH + H+ (R08549, EC 1.2.1.105). Catalysed by 2-oxoglutarate dehydrogenase E1 component: NECHADRAFT_71273, NECHADRAFT_79926; dihydrolipoyl dehydrogenase: NECHADRAFT_92405; 2-oxoglutarate dehydrogenase E2 component (dihydrolipoamide succinyltransferase): NECHADRAFT_68939.
- 2-Oxoadipate => Glutaryl-CoA. 2-Oxoadipate + CoA + NAD+ <=> Glutaryl-CoA + CO2 + NADH + H+ (R01933, EC 1.2.1.-). Catalysed by dihydrolipoyl dehydrogenase: NECHADRAFT_92405; 2-oxoglutarate dehydrogenase E2 component (dihydrolipoamide succinyltransferase): NECHADRAFT_68939.
- 2-Oxoadipate <=> L-2-Aminoadipate. L-2-Aminoadipate + 2-Oxoglutarate <=> 2-Oxoadipate + L-Glutamate (R01939, EC 2.6.1.39). Catalysed by aromatic amino acid aminotransferase I / 2-aminoadipate transaminase: NECHADRAFT_50127, NECHADRAFT_51829, NECHADRAFT_74483, NECHADRAFT_94787.
- Pyruvate => Acetyl-CoA. Pyruvate + CoA + NAD+ <=> Acetyl-CoA + CO2 + NADH + H+ (R00209, EC 1.2.1.104). Catalysed by pyruvate dehydrogenase E1 component subunit alpha: NECHADRAFT_62892; pyruvate dehydrogenase E1 component subunit beta: NECHADRAFT_59526; dihydrolipoyl dehydrogenase: NECHADRAFT_92405; pyruvate dehydrogenase E2 component (dihydrolipoyllysine-residue acetyltransferase): NECHADRAFT_70106.
- 3-Methyl-2-oxobutanoic acid => 2-Methylpropanoyl-CoA. 3-Methyl-2-oxobutanoic acid + CoA + NAD+ <=> 2-Methylpropanoyl-CoA + CO2 + NADH + H+ (R01210, EC 1.2.1.25). Catalysed by 2-oxoisovalerate dehydrogenase E1 component subunit alpha: NECHADRAFT_58614, NECHADRAFT_83250; 2-oxoisovalerate dehydrogenase E1 component subunit beta: NECHADRAFT_46345, NECHADRAFT_67343; dihydrolipoyl dehydrogenase: NECHADRAFT_92405; 2-oxoisovalerate dehydrogenase E2 component (dihydrolipoyl transacylase): NECHADRAFT_31439, NECHADRAFT_95205.
- 2-Oxobutanoate <=> (S)-2-Aminobutanoate. (S)-2-Aminobutanoate + 2-Oxoglutarate <=> 2-Oxobutanoate + L-Glutamate (R10991, EC 2.6.1.42). Catalysed by branched-chain amino acid aminotransferase: NECHADRAFT_34242, NECHADRAFT_44993, NECHADRAFT_45552, NECHADRAFT_48908, NECHADRAFT_50036, NECHADRAFT_56578, NECHADRAFT_66745, NECHADRAFT_71462, NECHADRAFT_90510, NECHADRAFT_97945.
- (S)-3-Methyl-2-oxopentanoic acid => (S)-2-Methylbutanoyl-CoA. (S)-3-Methyl-2-oxopentanoic acid + CoA + NAD+ <=> (S)-2-Methylbutanoyl-CoA + CO2 + NADH + H+ (R03171, EC 1.2.1.25). Catalysed by 2-oxoisovalerate dehydrogenase E1 component subunit alpha: NECHADRAFT_58614, NECHADRAFT_83250; 2-oxoisovalerate dehydrogenase E1 component subunit beta: NECHADRAFT_46345, NECHADRAFT_67343; dihydrolipoyl dehydrogenase: NECHADRAFT_92405; 2-oxoisovalerate dehydrogenase E2 component (dihydrolipoyl transacylase): NECHADRAFT_31439, NECHADRAFT_95205.
- Oxaloacetate <=> L-Aspartate. L-Aspartate + 2-Oxoglutarate <=> Oxaloacetate + L-Glutamate (R00355, EC 2.6.1.1). Catalysed by aspartate aminotransferase, cytoplasmic: NECHADRAFT_30530, NECHADRAFT_52357, NECHADRAFT_58177, NECHADRAFT_95210; aspartate aminotransferase, mitochondrial: NECHADRAFT_80162.
- alpha-Isopropylmalate => (2R,3S)-3-Isopropylmalate. (2R,3S)-3-Isopropylmalate <=> alpha-Isopropylmalate (R10170, EC 4.2.1.33). Catalysed by 3-isopropylmalate dehydratase: NECHADRAFT_32154.
- (2R,3S)-3-Isopropylmalate => 4-Methyl-2-oxopentanoate. (2R,3S)-3-Isopropylmalate + NAD+ <=> 4-Methyl-2-oxopentanoate + CO2 + NADH + H+ (R10052, EC 1.1.1.85). Catalysed by 3-isopropylmalate dehydrogenase: NECHADRAFT_45520, NECHADRAFT_49896, NECHADRAFT_79427, NECHADRAFT_97083.
- 4-Methyl-2-oxopentanoate <=> L-Leucine. L-Leucine + 2-Oxoglutarate <=> 4-Methyl-2-oxopentanoate + L-Glutamate (R01090, EC 2.6.1.42). Catalysed by branched-chain amino acid aminotransferase: NECHADRAFT_34242, NECHADRAFT_44993, NECHADRAFT_45552, NECHADRAFT_48908, NECHADRAFT_50036, NECHADRAFT_56578, NECHADRAFT_66745, NECHADRAFT_71462, NECHADRAFT_90510, NECHADRAFT_97945.
- 4-Methyl-2-oxopentanoate => 3-Methylbutanoyl-CoA. 4-Methyl-2-oxopentanoate + CoA + NAD+ <=> 3-Methylbutanoyl-CoA + CO2 + NADH + H+ (R01651, EC 1.2.1.25). Catalysed by 2-oxoisovalerate dehydrogenase E1 component subunit alpha: NECHADRAFT_58614, NECHADRAFT_83250; 2-oxoisovalerate dehydrogenase E1 component subunit beta: NECHADRAFT_46345, NECHADRAFT_67343; dihydrolipoyl dehydrogenase: NECHADRAFT_92405; 2-oxoisovalerate dehydrogenase E2 component (dihydrolipoyl transacylase): NECHADRAFT_31439, NECHADRAFT_95205.
- L-Alanine <=> Pyruvate. L-Alanine + Glyoxylate <=> Pyruvate + Glycine (R00369, EC 2.6.1.44). Catalysed by alanine-glyoxylate transaminase / serine-glyoxylate transaminase / serine-pyruvate transaminase: NECHADRAFT_68993.
- Links 2-Oxo-5-methylthiopentanoic acid and Homomethionine. 2-Oxo-5-methylthiopentanoic acid + L-Amino acid <=> Homomethionine + 2-Oxo acid (R08622, EC 2.6.1.-). Catalysed by branched-chain amino acid aminotransferase: NECHADRAFT_34242, NECHADRAFT_44993, NECHADRAFT_45552, NECHADRAFT_48908, NECHADRAFT_50036, NECHADRAFT_56578, NECHADRAFT_66745, NECHADRAFT_71462, NECHADRAFT_90510, NECHADRAFT_97945.
- Links 2-Oxo-6-methylthiohexanoic acid and Dihomomethionine. 2-Oxo-6-methylthiohexanoic acid + L-Amino acid <=> Dihomomethionine + 2-Oxo acid (R08626, EC 2.6.1.-). Catalysed by branched-chain amino acid aminotransferase: NECHADRAFT_34242, NECHADRAFT_44993, NECHADRAFT_45552, NECHADRAFT_48908, NECHADRAFT_50036, NECHADRAFT_56578, NECHADRAFT_66745, NECHADRAFT_71462, NECHADRAFT_90510, NECHADRAFT_97945.

This pathway is 2-Oxocarboxylic acid metabolism - Fusarium vanettenii.
KEGG pathway nhe01210
Class: Pathway map

2-Oxocarboxylic acids, also called 2-oxo acids and alpha-keto acids, are the most elementary set of metabolites that includes pyruvate (2-oxopropanoate), 2-oxobutanoate, oxaloacetate (2-oxosuccinate) and 2-oxoglutarate. This diagram illustrates the architecture of chain extension and modification reaction modules for 2-oxocarboxylic acids. The chain extension module RM001 is a tricarboxylic pathway where acetyl-CoA derived carbon is used to extend the chain length by one. The chain modification modules RM002 (including RM032) and RM033, together with a reductive amination step (RC00006 or RC00036), generate basic and branched-chain amino acids, respectively. The modification module RM030 is used in the biosynthesis of glucosinolates, a class of plant secondary metabolites, for conversion to oxime followed by addition of thio-glucose moiety. Furthermore, the chain extension from 2-oxoadipate to 2-oxosuberate is followed by coenzyme B biosynthesis in methonogenic archaea.

Modules complete in this genome:
- Valine/isoleucine biosynthesis, pyruvate => valine / 2-oxobutanoate => isoleucine (M00019)
- Citrate cycle, first carbon oxidation, oxaloacetate => 2-oxoglutarate (M00010)
- Leucine biosynthesis, 2-oxoisovalerate => 2-oxoisocaproate (M00432)
- Pyruvate oxidation, pyruvate => acetyl-CoA (M00307)

Related pathways:
- Citrate cycle (TCA cycle); Arginine biosynthesis; Alanine, aspartate and glutamate metabolism; Glycine, serine and threonine metabolism; Cysteine and methionine metabolism; Valine, leucine and isoleucine biosynthesis; Lysine biosynthesis; Lysine degradation; Pyruvate metabolism; Propanoate metabolism; Methane metabolism
